AGORA2 Escherichia coli KTE3: Others
Organism: Escherichia coli KTE3
6 reactions and 8 genes.

reaction | equation | compartment | EC | gene rule | PMID
Carnityl-CoA dehydratse | L-Carnitinyl-CoA ⇌ crotonobetainyl-CoA + H2O | cytosol | 4.2.1.149 | WAU_RS20440 or WP_001513578.1 | -
2,3-dihydroxybenzoate adenylate synthase | 2,3-Dihydroxybenzoate + ATP + H+ → (2,3-Dihydroxybenzoyl)adenylate + Diphosphate | cytosol | 2.7.7.58 | WAU_RS17920 | -
Protein arginine iminohydrolase | L-Arginyl-Protein + H2O + H+ ⇌ Ammonium + Protein L-citrulline | cytosol | - | WAU_RS18200 | -
NADPH protein-disulfide oxidoreductase | NADP+ + Protein dithiol ⇌ H+ + NADPH + Protein disulfide | cytosol | - | WAU_RS22330 | -
triphosphoribosyl-dephospho-CoA synthase | ATP + Dephospho-CoA + H+ ⇌ Adenine + 2-(5-triphosphoribosyl)-3-dephospho-CoA | cytosol | - | WP_001295473.1 or WAU_RS08595 | -
Peptide-methionine thioredoxin-disulfide S-oxidoreductase | H2O + Peptide-L-methionine + Oxidized thioredoxin ⇌ Peptide-L-methionine (R)-S-oxide + Reduced thioredoxin | cytosol | - | WAU_RS12115 | -